Glutathione metabolism - Lysobacter enzymogenes C3
KEGG pathway lez00480
Organism: Lysobacter enzymogenes C3 (Prokaryotes > Bacteria > other Gammaproteobacteria > Lysobacter)
The steps and any description are KEGG's general ones. This genome's genes are matched to them by orthology.
Class: Metabolism > Metabolism of other amino acids

## Glutathione biosynthesis, glutamate => glutathione (module M00118, complete in this genome)
1. L-Glutamate => gamma-L-Glutamyl-L-cysteine. ATP + L-Glutamate + L-Cysteine <=> ADP + Orthophosphate + gamma-L-Glutamyl-L-cysteine (R00894, EC 6.3.2.2). Catalysed by glutamate---cysteine ligase: GLE_0347; glutamate---cysteine ligase / carboxylate-amine ligase: GLE_2066.
2. gamma-L-Glutamyl-L-cysteine => Glutathione. ATP + gamma-L-Glutamyl-L-cysteine + Glycine <=> ADP + Orthophosphate + Glutathione (R00497, EC 6.3.2.3). Catalysed by glutathione synthase: gshB (GLE_3964).

## Further reactions
  5-Oxoproline => L-Glutamate. ATP + 5-Oxoproline + 2 H2O <=> ADP + Orthophosphate + L-Glutamate (R00251, EC 3.5.2.9). Catalysed by 5-oxoprolinase (ATP-hydrolysing) subunit A: GLE_3150; 5-oxoprolinase (ATP-hydrolysing) subunit B: GLE_3140; 5-oxoprolinase (ATP-hydrolysing) subunit C: GLE_3141.
  NADPH + Glutathione disulfide => NADP+ + Glutathione. 2 Glutathione + NADP+ <=> Glutathione disulfide + NADPH + H+ (R00115, EC 1.8.1.7). Catalysed by glutathione reductase (NADPH): gor (GLE_1468).
  Glutathione => Glutathione disulfide. Hydrogen peroxide + 2 Glutathione <=> Glutathione disulfide + 2 H2O (R00274, EC 1.11.1.9). Catalysed by glutathione peroxidase: btuE (GLE_2706), hyr1 (GLE_3082).
  Glutathione => Cys-Gly + L-Glutamate. Glutathione + H2O <=> Cys-Gly + L-Glutamate (R00494, EC 3.4.19.13). Catalysed by gamma-glutamyltranspeptidase / glutathione hydrolase: ggt (GLE_3529), ggt (GLE_5169).
  Cys-Gly => Glycine + L-Cysteine. Cys-Gly + H2O <=> L-Cysteine + Glycine (R00899, EC 3.4.11.1, 3.4.11.2). Catalysed by leucyl aminopeptidase: GLE_4458, GLE_4194; aminopeptidase N: GLE_1405.
  Glutathione + L-Amino acid => (5-L-Glutamyl)-L-amino acid + Cys-Gly. Glutathione + L-Amino acid <=> Cys-Gly + (5-L-Glutamyl)-L-amino acid (R01262, EC 2.3.2.2). Catalysed by gamma-glutamyltranspeptidase / glutathione hydrolase: ggt.
  RX + Glutathione => R-S-Glutathione. RX + Glutathione <=> Halide + R-S-Glutathione (R03522, EC 2.5.1.18). Catalysed by glutathione S-transferase: GLE_3053, GLE_4390, GLE_4397, GLE_0418, GLE_3112, GLE_3125, GLE_1291, GLE_4772.
  R-S-Glutathione => R-S-Cysteinylglycine + L-Glutamate. R-S-Glutathione + H2O <=> R-S-Cysteinylglycine + L-Glutamate (R03916, EC 2.3.2.2). Catalysed by gamma-glutamyltranspeptidase / glutathione hydrolase: ggt.
  R-S-Cysteinylglycine => S-Substituted L-cysteine + Glycine. R-S-Cysteinylglycine + H2O <=> S-Substituted L-cysteine + Glycine (R04951, EC 3.4.11.1, 3.4.11.2). Catalysed by leucyl aminopeptidase: GLE_4458, GLE_4194; aminopeptidase N: GLE_1405.
  Glutathione => Glutathione disulfide. 2 Glutathione + ROOH <=> Glutathione disulfide + H2O + ROH (R12578, EC 1.11.1.27). Catalysed by glutaredoxin/glutathione-dependent peroxiredoxin: GLE_2732.
  NADP+ => NADPH. Isocitrate + NADP+ <=> 2-Oxoglutarate + CO2 + NADPH + H+ (R00267, EC 1.1.1.42). Catalysed by isocitrate dehydrogenase: icd (GLE_5386).
  NADP+ => NADPH. 6-Phospho-D-gluconate + NADP+ <=> D-Ribulose 5-phosphate + CO2 + NADPH + H+ (R01528, EC 1.1.1.44). Catalysed by 6-phosphogluconate dehydrogenase: gnd (GLE_4375).
  NADP+ => NADPH. beta-D-Glucose 6-phosphate + NADP+ <=> D-Glucono-1,5-lactone 6-phosphate + NADPH + H+ (R02736, EC 1.1.1.363, 1.1.1.49). Catalysed by glucose-6-phosphate 1-dehydrogenase: zwf (GLE_2775), zwf (GLE_5193).
  Putrescine => Spermidine. S-Adenosylmethioninamine + Putrescine <=> 5'-Methylthioadenosine + Spermidine (R01920, EC 2.5.1.16). Catalysed by spermidine synthase: speE (GLE_0243).
  Cadaverine => Aminopropylcadaverine. S-Adenosylmethioninamine + Cadaverine <=> 5'-Methylthioadenosine + Aminopropylcadaverine (R08359, EC 2.5.1.16). Catalysed by spermidine synthase: speE.

## Modules complete in this genome
  Glutathione biosynthesis, glutamate => glutathione (M00118)
